Vitamin B6 metabolism - Yersinia enterocolitica subsp. enterocolitica 8081 (serotype 0:8)
KEGG pathway yen00750
Organism: Yersinia enterocolitica subsp. enterocolitica 8081 (serotype 0:8) (Prokaryotes > Bacteria > Enterobacteria > Yersinia)
Genes are placed on KEGG's reference pathway by orthology. The organism may not use every step.
Class: Metabolism > Metabolism of cofactors and vitamins

## Pyridoxal phosphate biosynthesis, erythrose-4P => pyridoxal-P (module M00124, complete in this genome)
(1) D-Erythrose 4-phosphate <=> 4-Phospho-D-erythronate. D-Erythrose 4-phosphate + NAD+ + H2O <=> 4-Phospho-D-erythronate + NADH + H+ (R01825, EC 1.2.1.72). Catalysed by D-erythrose 4-phosphate dehydrogenase: epd (YE3415).
(2) 4-Phospho-D-erythronate <=> 2-Oxo-3-hydroxy-4-phosphobutanoate. 4-Phospho-D-erythronate + NAD+ <=> 2-Oxo-3-hydroxy-4-phosphobutanoate + NADH + H+ (R04210, EC 1.1.1.290). Catalysed by erythronate-4-phosphate dehydrogenase: pdxB (YE1307).
(3) 2-Oxo-3-hydroxy-4-phosphobutanoate <=> O-Phospho-4-hydroxy-L-threonine. O-Phospho-4-hydroxy-L-threonine + 2-Oxoglutarate <=> 2-Oxo-3-hydroxy-4-phosphobutanoate + L-Glutamate (R05085, EC 2.6.1.52). Catalysed by phosphoserine aminotransferase: serC (YE1537).
(4) O-Phospho-4-hydroxy-L-threonine => 2-Amino-3-oxo-4-phosphonooxybutyrate. O-Phospho-4-hydroxy-L-threonine + NAD+ <=> 2-Amino-3-oxo-4-phosphonooxybutyrate + NADH + H+ (R05681, EC 1.1.1.262). Catalysed by 4-hydroxythreonine-4-phosphate dehydrogenase: pdxA (YE0631).
(5) 2-Amino-3-oxo-4-phosphonooxybutyrate => 3-Amino-2-oxopropyl phosphate. 2-Amino-3-oxo-4-phosphonooxybutyrate <=> 3-Amino-2-oxopropyl phosphate + CO2 (R07406, EC 1.1.1.262). Catalysed by 4-hydroxythreonine-4-phosphate dehydrogenase: pdxA.
(6) 3-Amino-2-oxopropyl phosphate => Pyridoxine phosphate. 3-Amino-2-oxopropyl phosphate + 1-Deoxy-D-xylulose 5-phosphate <=> Pyridoxine phosphate + Orthophosphate + 2 H2O (R05838, EC 2.6.99.2). Catalysed by pyridoxine 5-phosphate synthase: pdxJ (YE1020).
(7) Pyridoxine phosphate => Pyridoxal phosphate. Pyridoxine phosphate + Oxygen <=> Hydrogen peroxide + Pyridoxal phosphate (R00278, EC 1.4.3.5). Catalysed by pyridoxamine 5'-phosphate oxidase: pdxH (YE2140).

## Further reactions
  O-Phospho-4-hydroxy-L-threonine => 4-Hydroxy-L-threonine. O-Phospho-4-hydroxy-L-threonine + H2O <=> 4-Hydroxy-L-threonine + Orthophosphate (R05086, EC 4.2.3.1). Catalysed by threonine synthase: thrC (YE0602).
  Pyridoxal => Pyridoxal phosphate. ATP + Pyridoxal <=> ADP + Pyridoxal phosphate (R00174, EC 2.7.1.35). Catalysed by pyridoxine kinase: pdxY (YE2138).
  Pyridoxine <=> Pyridoxal. Pyridoxine + Oxygen <=> Pyridoxal + Hydrogen peroxide (R01711, EC 1.4.3.5). Catalysed by pyridoxamine 5'-phosphate oxidase: pdxH.
  Pyridoxine => Pyridoxine phosphate. ATP + Pyridoxine <=> ADP + Pyridoxine phosphate (R01909, EC 2.7.1.35). Catalysed by pyridoxine kinase: pdxY.
  Pyridoxamine phosphate => Pyridoxal phosphate. Pyridoxamine phosphate + H2O + Oxygen <=> Pyridoxal phosphate + Ammonia + Hydrogen peroxide (R00277, EC 1.4.3.5). Catalysed by pyridoxamine 5'-phosphate oxidase: pdxH.
  Pyridoxamine <=> Pyridoxal. Pyridoxamine + H2O + Oxygen <=> Pyridoxal + Ammonia + Hydrogen peroxide (R01710, EC 1.4.3.5). Catalysed by pyridoxamine 5'-phosphate oxidase: pdxH.
  Pyridoxamine => Pyridoxamine phosphate. ATP + Pyridoxamine <=> ADP + Pyridoxamine phosphate (R02493, EC 2.7.1.35). Catalysed by pyridoxine kinase: pdxY.

## Modules complete in this genome
  Pyridoxal phosphate biosynthesis, erythrose-4P => pyridoxal-P (M00124)
